Cardiolipin Biosynthesis CL(a-13:0/18:2(9Z,11Z)/i-21:0/i-22:0) (SMP0043606, PW044510)

Organism: Homo sapiens
Category: Disease

Summary
Cardiolipin (CL) is an important component of the inner mitochondrial membrane where it constitutes about 20% of the total lipid composition. It is essential for the optimal function of numerous enzymes that are involved in mitochondrial energy metabolism. (Wikipedia) Cardiolipin biosynthesis occurs mainly in the mitochondria, but there also exists an alternative synthesis route for CDP-diacylglycerol that takes place in the endoplasmic reticulum. This second route may supplement this pathway. All membrane-localized enzymes are coloured dark green in the image. First, dihydroxyacetone phosphate (or glycerone phosphate) from glycolysis is used by the cytosolic enzyme glycerol-3-phosphate dehydrogenase [NAD(+)] to synthesize sn-glycerol 3-phosphate. Second, the mitochondrial outer membrane enzyme glycerol-3-phosphate acyltransferase esterifies an acyl-group to the sn-1 position of sn-glycerol 3-phosphate to form 1-acyl-sn-glycerol 3-phosphate (lysophosphatidic acid or LPA). Third, the enzyme 1-acyl-sn-glycerol-3-phosphate acyltransferase converts LPA into phosphatidic acid (PA or 1,2-diacyl-sn-glycerol 3-phosphate) by esterifying an acyl-group to the sn-2 position of the glycerol backbone. PA is then transferred to the inner mitochondrial membrane to continue cardiolipin synthesis. Fourth, magnesium-dependent phosphatidate cytidylyltransferase catalyzes the conversion of PA into CDP-diacylglycerol. Fifth, CDP-diacylglycerol--glycerol-3-phosphate 3-phosphatidyltransferase synthesizes phosphatidylglycerophosphate (PGP). Sixth, phosphatidylglycerophosphatase and protein-tyrosine phosphatase dephosphorylates PGP to form phosphatidylglycerol (PG). Last, cardiolipin synthase catalyzes the synthesis of cardiolipin by transferring a phosphatidyl group from a second CDP-diacylglycerol to PG. It requires a divalent metal cation cofactor. Newly synthesized cardiolipins undergo remodeling, a process carried out by the enzyme tafazzin. A mutated tafazzin gene disrupts this post-synthetic remodeling and causes Barth syndrome (BTHS), an X-linked human disease (PMID: 16973164). BTHS patients seem to lack acyl specificity and consequently, many potential cardiolipin species can exist (PMID: 16226238).

Proteins
Phosphatidate cytidylyltransferase 2 (CDS2, O95674); Cardiolipin synthase (CRLS1, Q9UJA2); CDP-diacylglycerol--glycerol-3-phosphate 3-phosphatidyltransferase, mitochondrial (PGS1, Q32NB8); Glycerol-3-phosphate acyltransferase 1, mitochondrial (GPAM, Q9HCL2); Glycerol-3-phosphate dehydrogenase [NAD(+)], cytoplasmic (GPD1, P21695); Phosphatidylglycerophosphatase and protein-tyrosine phosphatase 1 (PTPMT1, Q8WUK0); 1-acyl-sn-glycerol-3-phosphate acyltransferase epsilon (AGPAT5, Q9NUQ2)

Metabolites
(9Z,11Z)-Octadecadienoyl-CoA; Anteisotridecanoyl-CoA; CDP-DG(a-13:0/18:2(9Z,11Z)); CDP-DG(i-21:0/i-22:0); CL(a-13:0/18:2(9Z,11Z)/i-21:0/i-22:0); Coenzyme A; Cytidine monophosphate; Cytidine triphosphate; Dihydroxyacetone phosphate; Glycerol 3-phosphate; Hydrogen Ion; LPA(a-13:0/0:0); NAD; NADH; PA(a-13:0/18:2(9Z,11Z)); PG(a-13:0/18:2(9Z,11Z)); PGP(a-13:0/18:2(9Z,11Z)); Phosphate; Pyrophosphate; Water

Reactions
1. NADH + Dihydroxyacetone phosphate + Hydrogen Ion => NAD + Glycerol 3-phosphate; enzyme: Glycerol-3-phosphate dehydrogenase [NAD(+)], cytoplasmic (GPD1)
2. Anteisotridecanoyl-CoA + Glycerol 3-phosphate => Coenzyme A + LPA(a-13:0/0:0); enzyme: Glycerol-3-phosphate acyltransferase 1, mitochondrial (GPAM)
3. LPA(a-13:0/0:0) + (9Z,11Z)-Octadecadienoyl-CoA => Coenzyme A + PA(a-13:0/18:2(9Z,11Z)); enzyme: 1-acyl-sn-glycerol-3-phosphate acyltransferase epsilon (AGPAT5)
4. Cytidine triphosphate + PA(a-13:0/18:2(9Z,11Z)) => CDP-DG(a-13:0/18:2(9Z,11Z)) + Pyrophosphate; enzyme: Phosphatidate cytidylyltransferase 2 (CDS2); EC 2.7.7.41
5. CDP-DG(a-13:0/18:2(9Z,11Z)) + Glycerol 3-phosphate => Cytidine monophosphate + PGP(a-13:0/18:2(9Z,11Z)); enzyme: CDP-diacylglycerol--glycerol-3-phosphate 3-phosphatidyltransferase, mitochondrial (PGS1); EC 2.7.8.5
6. Water + PGP(a-13:0/18:2(9Z,11Z)) => PG(a-13:0/18:2(9Z,11Z)) + Phosphate; enzyme: Phosphatidylglycerophosphatase and protein-tyrosine phosphatase 1 (PTPMT1)
7. PG(a-13:0/18:2(9Z,11Z)) + CDP-DG(i-21:0/i-22:0) => Cytidine monophosphate + CL(a-13:0/18:2(9Z,11Z)/i-21:0/i-22:0); enzyme: Cardiolipin synthase (CRLS1)

Linked pathways
Glycolysis via Dihydroxyacetone phosphate

References
PMID 16678169, PMID 21173190, PMID 22409430, PMID 18238778, PMID 16460752, PMID 24549054, PMID 7772607, PMID 14702039, PMID 17974005